Fatty acid metabolism - Helicobacter pylori UM298
KEGG pathway hem01212
Organism: Helicobacter pylori UM298 (Prokaryotes > Bacteria > Campylobacterota > Helicobacter)
Projected from a reference pathway through KEGG orthologs, so not all of it need apply to this organism.
Class: Pathway map

[Fatty acid biosynthesis, elongation (module M00083, complete in this genome)]
Step 1: Acetyl-[acyl-carrier protein] + Malonyl-[acyl-carrier protein] => Acetoacetyl-[acp]. Acetyl-[acyl-carrier protein] + Malonyl-[acyl-carrier protein] <=> Acetoacetyl-[acp] + CO2 + Acyl-carrier protein (R04355, EC 2.3.1.179). Catalysed by 3-oxoacyl-[acyl-carrier-protein] synthase II: K748_08110.
Step 2: Acetoacetyl-[acp] => (3R)-3-Hydroxybutanoyl-[acyl-carrier protein]. (3R)-3-Hydroxybutanoyl-[acyl-carrier protein] + NADP+ <=> Acetoacetyl-[acp] + NADPH + H+ (R04533, EC 1.1.1.100). Catalysed by 3-oxoacyl-[acyl-carrier protein] reductase: K748_08125.
Step 3: (3R)-3-Hydroxybutanoyl-[acyl-carrier protein] => But-2-enoyl-[acyl-carrier protein]. (3R)-3-Hydroxybutanoyl-[acyl-carrier protein] <=> But-2-enoyl-[acyl-carrier protein] + H2O (R04428, EC 4.2.1.59). Catalysed by 3-hydroxyacyl-[acyl-carrier-protein] dehydratase: K748_04100.
Step 4: But-2-enoyl-[acyl-carrier protein] => Butyryl-[acp]. Butyryl-[acp] + NAD+ <=> But-2-enoyl-[acyl-carrier protein] + NADH + H+ (R04429, EC 1.3.1.9). Catalysed by enoyl-[acyl-carrier protein] reductase I: K748_03130. Alternatively: Butyryl-[acp] + NADP+ <=> But-2-enoyl-[acyl-carrier protein] + NADPH + H+ (R04430, EC 1.3.1.10). Catalysed by enoyl-[acyl-carrier protein] reductase I: K748_03130.
Step 5: Butyryl-[acp] + Malonyl-[acyl-carrier protein] => 3-Oxohexanoyl-[acp]. Butyryl-[acp] + Malonyl-[acyl-carrier protein] <=> 3-Oxohexanoyl-[acp] + CO2 + Acyl-carrier protein (R04952, EC 2.3.1.179). Catalysed by 3-oxoacyl-[acyl-carrier-protein] synthase II: K748_08110.
Step 6: 3-Oxohexanoyl-[acp] => (3R)-3-Hydroxyhexanoyl-[acyl-carrier protein]. (3R)-3-Hydroxyhexanoyl-[acyl-carrier protein] + NADP+ <=> 3-Oxohexanoyl-[acp] + NADPH + H+ (R04953, EC 1.1.1.100). Catalysed by 3-oxoacyl-[acyl-carrier protein] reductase: K748_08125.
Step 7: (3R)-3-Hydroxyhexanoyl-[acyl-carrier protein] => trans-Hex-2-enoyl-[acp]. (3R)-3-Hydroxyhexanoyl-[acyl-carrier protein] <=> trans-Hex-2-enoyl-[acp] + H2O (R04954, EC 4.2.1.59). Catalysed by 3-hydroxyacyl-[acyl-carrier-protein] dehydratase: K748_04100.
Step 8: trans-Hex-2-enoyl-[acp] => Hexanoyl-[acp]. Hexanoyl-[acp] + NAD+ <=> trans-Hex-2-enoyl-[acp] + NADH + H+ (R04955, EC 1.3.1.9). Catalysed by enoyl-[acyl-carrier protein] reductase I: K748_03130. Alternatively: Hexanoyl-[acp] + NADP+ <=> trans-Hex-2-enoyl-[acp] + NADPH + H+ (R04956, EC 1.3.1.10). Catalysed by enoyl-[acyl-carrier protein] reductase I: K748_03130.
Step 9: Hexanoyl-[acp] + Malonyl-[acyl-carrier protein] => 3-Oxooctanoyl-[acp]. Hexanoyl-[acp] + Malonyl-[acyl-carrier protein] <=> 3-Oxooctanoyl-[acp] + CO2 + Acyl-carrier protein (R04957, EC 2.3.1.179). Catalysed by 3-oxoacyl-[acyl-carrier-protein] synthase II: K748_08110.
Step 10: 3-Oxooctanoyl-[acp] => (3R)-3-Hydroxyoctanoyl-[acyl-carrier protein]. (3R)-3-Hydroxyoctanoyl-[acyl-carrier protein] + NADP+ <=> 3-Oxooctanoyl-[acp] + NADPH + H+ (R04536, EC 1.1.1.100). Catalysed by 3-oxoacyl-[acyl-carrier protein] reductase: K748_08125.
Step 11: (3R)-3-Hydroxyoctanoyl-[acyl-carrier protein] => trans-Oct-2-enoyl-[acp]. (3R)-3-Hydroxyoctanoyl-[acyl-carrier protein] <=> trans-Oct-2-enoyl-[acp] + H2O (R04537, EC 4.2.1.59). Catalysed by 3-hydroxyacyl-[acyl-carrier-protein] dehydratase: K748_04100.
Step 12: trans-Oct-2-enoyl-[acp] => Octanoyl-[acp]. Octanoyl-[acp] + NAD+ <=> trans-Oct-2-enoyl-[acp] + NADH + H+ (R04958, EC 1.3.1.9). Catalysed by enoyl-[acyl-carrier protein] reductase I: K748_03130. Alternatively: Octanoyl-[acp] + NADP+ <=> trans-Oct-2-enoyl-[acp] + NADPH + H+ (R04959, EC 1.3.1.10). Catalysed by enoyl-[acyl-carrier protein] reductase I: K748_03130.
Step 13: Octanoyl-[acp] + Malonyl-[acyl-carrier protein] => 3-Oxodecanoyl-[acp]. Octanoyl-[acp] + Malonyl-[acyl-carrier protein] <=> 3-Oxodecanoyl-[acp] + CO2 + Acyl-carrier protein (R04960, EC 2.3.1.179). Catalysed by 3-oxoacyl-[acyl-carrier-protein] synthase II: K748_08110.
Step 14: 3-Oxodecanoyl-[acp] => (3R)-3-Hydroxydecanoyl-[acyl-carrier protein]. (3R)-3-Hydroxydecanoyl-[acyl-carrier protein] + NADP+ <=> 3-Oxodecanoyl-[acp] + NADPH (R04534, EC 1.1.1.100). Catalysed by 3-oxoacyl-[acyl-carrier protein] reductase: K748_08125.
Step 15: (3R)-3-Hydroxydecanoyl-[acyl-carrier protein] => trans-Dec-2-enoyl-[acp]. (3R)-3-Hydroxydecanoyl-[acyl-carrier protein] <=> trans-Dec-2-enoyl-[acp] + H2O (R04535, EC 4.2.1.59). Catalysed by 3-hydroxyacyl-[acyl-carrier-protein] dehydratase: K748_04100.
Step 16: trans-Dec-2-enoyl-[acp] => Decanoyl-[acp]. Decanoyl-[acp] + NAD+ <=> trans-Dec-2-enoyl-[acp] + NADH + H+ (R04961, EC 1.3.1.9). Catalysed by enoyl-[acyl-carrier protein] reductase I: K748_03130. Alternatively: Decanoyl-[acp] + NADP+ <=> trans-Dec-2-enoyl-[acp] + NADPH + H+ (R04962, EC 1.3.1.10). Catalysed by enoyl-[acyl-carrier protein] reductase I: K748_03130.
Step 17: Decanoyl-[acp] + Malonyl-[acyl-carrier protein] => 3-Oxododecanoyl-[acp]. Decanoyl-[acp] + Malonyl-[acyl-carrier protein] <=> 3-Oxododecanoyl-[acp] + CO2 + Acyl-carrier protein (R04963, EC 2.3.1.179). Catalysed by 3-oxoacyl-[acyl-carrier-protein] synthase II: K748_08110.
Step 18: 3-Oxododecanoyl-[acp] => (3R)-3-Hydroxydodecanoyl-[acyl-carrier protein]. (3R)-3-Hydroxydodecanoyl-[acyl-carrier protein] + NADP+ <=> 3-Oxododecanoyl-[acp] + NADPH + H+ (R04964, EC 1.1.1.100). Catalysed by 3-oxoacyl-[acyl-carrier protein] reductase: K748_08125.
Step 19: (3R)-3-Hydroxydodecanoyl-[acyl-carrier protein] => trans-Dodec-2-enoyl-[acp]. (3R)-3-Hydroxydodecanoyl-[acyl-carrier protein] <=> trans-Dodec-2-enoyl-[acp] + H2O (R04965, EC 4.2.1.59). Catalysed by 3-hydroxyacyl-[acyl-carrier-protein] dehydratase: K748_04100.
Step 20: trans-Dodec-2-enoyl-[acp] => Dodecanoyl-[acyl-carrier protein]. Dodecanoyl-[acyl-carrier protein] + NAD+ <=> trans-Dodec-2-enoyl-[acp] + NADH + H+ (R04724, EC 1.3.1.9). Catalysed by enoyl-[acyl-carrier protein] reductase I: K748_03130. Alternatively: Dodecanoyl-[acyl-carrier protein] + NADP+ <=> trans-Dodec-2-enoyl-[acp] + NADPH + H+ (R04725, EC 1.3.1.10). Catalysed by enoyl-[acyl-carrier protein] reductase I: K748_03130.
Step 21: Dodecanoyl-[acyl-carrier protein] + Malonyl-[acyl-carrier protein] => 3-Oxotetradecanoyl-[acp]. Dodecanoyl-[acyl-carrier protein] + Malonyl-[acyl-carrier protein] <=> 3-Oxotetradecanoyl-[acp] + CO2 + Acyl-carrier protein (R04726, EC 2.3.1.179). Catalysed by 3-oxoacyl-[acyl-carrier-protein] synthase II: K748_08110.
Step 22: 3-Oxotetradecanoyl-[acp] => (3R)-3-Hydroxytetradecanoyl-[acyl-carrier protein]. (3R)-3-Hydroxytetradecanoyl-[acyl-carrier protein] + NADP+ <=> 3-Oxotetradecanoyl-[acp] + NADPH + H+ (R04566, EC 1.1.1.100). Catalysed by 3-oxoacyl-[acyl-carrier protein] reductase: K748_08125.
Step 23: (3R)-3-Hydroxytetradecanoyl-[acyl-carrier protein] => trans-Tetradec-2-enoyl-[acp]. (3R)-3-Hydroxytetradecanoyl-[acyl-carrier protein] <=> trans-Tetradec-2-enoyl-[acp] + H2O (R04568, EC 4.2.1.59). Catalysed by 3-hydroxyacyl-[acyl-carrier-protein] dehydratase: K748_04100.
Step 24: trans-Tetradec-2-enoyl-[acp] => Tetradecanoyl-[acp]. Tetradecanoyl-[acp] + NAD+ <=> trans-Tetradec-2-enoyl-[acp] + NADH + H+ (R04966, EC 1.3.1.9). Catalysed by enoyl-[acyl-carrier protein] reductase I: K748_03130. Alternatively: Tetradecanoyl-[acp] + NADP+ <=> trans-Tetradec-2-enoyl-[acp] + NADPH + H+ (R04967, EC 1.3.1.10). Catalysed by enoyl-[acyl-carrier protein] reductase I: K748_03130.
Step 25: Tetradecanoyl-[acp] + Malonyl-[acyl-carrier protein] => 3-Oxohexadecanoyl-[acp]. Tetradecanoyl-[acp] + Malonyl-[acyl-carrier protein] <=> 3-Oxohexadecanoyl-[acp] + CO2 + Acyl-carrier protein (R04968, EC 2.3.1.179). Catalysed by 3-oxoacyl-[acyl-carrier-protein] synthase II: K748_08110.
Step 26: 3-Oxohexadecanoyl-[acp] => (3R)-3-Hydroxypalmitoyl-[acyl-carrier protein]. (3R)-3-Hydroxypalmitoyl-[acyl-carrier protein] + NADP+ <=> 3-Oxohexadecanoyl-[acp] + NADPH + H+ (R04543, EC 1.1.1.100). Catalysed by 3-oxoacyl-[acyl-carrier protein] reductase: K748_08125.
Step 27: (3R)-3-Hydroxypalmitoyl-[acyl-carrier protein] => trans-Hexadec-2-enoyl-[acp]. (3R)-3-Hydroxypalmitoyl-[acyl-carrier protein] <=> trans-Hexadec-2-enoyl-[acp] + H2O (R04544, EC 4.2.1.59). Catalysed by 3-hydroxyacyl-[acyl-carrier-protein] dehydratase: K748_04100.
Step 28: trans-Hexadec-2-enoyl-[acp] => Hexadecanoyl-[acp]. Hexadecanoyl-[acp] + NAD+ <=> trans-Hexadec-2-enoyl-[acp] + NADH + H+ (R04969, EC 1.3.1.9). Catalysed by enoyl-[acyl-carrier protein] reductase I: K748_03130. Alternatively: Hexadecanoyl-[acp] + NADP+ <=> trans-Hexadec-2-enoyl-[acp] + NADPH + H+ (R04970, EC 1.3.1.10). Catalysed by enoyl-[acyl-carrier protein] reductase I: K748_03130.

[Fatty acid biosynthesis, initiation (module M00082, complete in this genome)]
Step 1: Acetyl-CoA => Malonyl-CoA. ATP + Acetyl-CoA + HCO3- <=> ADP + Orthophosphate + Malonyl-CoA (R00742, EC 6.4.1.2). Catalysed by acetyl-CoA carboxylase, biotin carboxylase subunit: K748_06875; acetyl-CoA carboxylase carboxyl transferase subunit alpha: K748_08105; acetyl-CoA carboxylase carboxyl transferase subunit beta: K748_07380; acetyl-CoA carboxylase biotin carboxyl carrier protein: K748_06880.
Step 2: Malonyl-CoA => Malonyl-[acyl-carrier protein]. Malonyl-CoA + Acyl-carrier protein <=> CoA + Malonyl-[acyl-carrier protein] (R01626, EC 2.3.1.39). Catalysed by [acyl-carrier-protein] S-malonyltransferase: K748_03505.
Step 3: From the substrate of step 1: Acetyl-CoA => Acetyl-[acyl-carrier protein]. Reaction R01624. No gene is listed for this step.
Step 4: Acetyl-[acyl-carrier protein] + Malonyl-[acyl-carrier protein] => Acetoacetyl-[acp]. Reaction R04355 (K748_08110), as in step 1 of module M00083.
  Alternative to steps 3-4: Acetyl-CoA + Malonyl-[acyl-carrier protein] => Acetoacetyl-[acp]. Acetyl-CoA + Malonyl-[acyl-carrier protein] <=> Acetoacetyl-[acp] + CoA + CO2 (R10707, EC 2.3.1.180). Catalysed by 3-oxoacyl-[acyl-carrier-protein] synthase III: K748_03095.

[Further reactions]
  3-Oxohexanoyl-CoA <=> Butanoyl-CoA + Acetyl-CoA. Acetyl-CoA + Butanoyl-CoA <=> CoA + 3-Oxohexanoyl-CoA (R01177, EC 2.3.1.9). Catalysed by acetyl-CoA C-acetyltransferase: K748_00640.
  Acetoacetyl-CoA <=> Acetyl-CoA. 2 Acetyl-CoA <=> CoA + Acetoacetyl-CoA (R00238, EC 2.3.1.9). Catalysed by acetyl-CoA C-acetyltransferase: K748_00640.
  Hexadecanoyl-[acp] => 3-Oxostearoyl-[acp]. Hexadecanoyl-[acp] + Malonyl-[acyl-carrier protein] <=> 3-Oxostearoyl-[acp] + Acyl-carrier protein + CO2 (R07762, EC 2.3.1.179). Catalysed by 3-oxoacyl-[acyl-carrier-protein] synthase II: K748_08110.
  3-Oxostearoyl-[acp] => (3R)-3-Hydroxyoctadecanoyl-[acyl-carrier protein]. 3-Oxostearoyl-[acp] + NADPH + H+ <=> (3R)-3-Hydroxyoctadecanoyl-[acyl-carrier protein] + NADP+ (R07763, EC 1.1.1.100). Catalysed by 3-oxoacyl-[acyl-carrier protein] reductase: K748_08125.
  (3R)-3-Hydroxyoctadecanoyl-[acyl-carrier protein] => (2E)-Octadecenoyl-[acp]. (3R)-3-Hydroxyoctadecanoyl-[acyl-carrier protein] <=> (2E)-Octadecenoyl-[acp] + H2O (R07764, EC 2.3.1.-, 4.2.1.-). Catalysed by 3-hydroxyacyl-[acyl-carrier-protein] dehydratase: K748_04100.
  (2E)-Octadecenoyl-[acp] => Octadecanoyl-[acyl-carrier protein]. (2E)-Octadecenoyl-[acp] + NADH + H+ <=> Octadecanoyl-[acyl-carrier protein] + NAD+ (R07765, EC 1.3.1.9). Catalysed by enoyl-[acyl-carrier protein] reductase I: K748_03130.

[Modules complete in this genome]
  Fatty acid biosynthesis, initiation (M00082)
  Fatty acid biosynthesis, elongation (M00083)
